One subsystem of NT5007 (franciscozorrilla/melanie_screen_GEMs), a genome-scale metabolic model of an organism or community that the file does not name: 3 reactions and 2 genes.
The model file names no subsystems; reactions are grouped by the subsystem or pathway that their identifiers have in BiGG, VMH, KEGG or MetaCyc, so a group may be only a fragment of its pathway.

- H+ [periplasm] + 3 Hydroxyphenylacetic acid [periplasm] -> H+ [cytosol] + 3 Hydroxyphenylacetic acid [cytosol]. HPA permease, encoded by NZ_WBOA01000002_1_292.
- H+ + NADH + O2 + 3 Hydroxyphenylacetic acid -> H2O + NAD+ + 3-4-Dihydroxyphenylacetate in the cytosol. HPA monooxygenase (EC 1.14.14.9), no gene assigned.
- Phenylacetic acid [extracellular space] <-> Phenylacetic acid [periplasm]. Phenylacetic acid transport via outer membrane porin, encoded by NZ_WBOA01000002_1_241.

Subsystem: Aromatic Acid Breakdown